A KEGG organism pathway
Organism: Pseudomonas antarctica (Prokaryotes > Bacteria > other Gammaproteobacteria > Pseudomonas) (part 3 of 10)
Genes are placed on KEGG's reference pathway by orthology. The organism may not use every step.

[Reaction sequence 16]
4. (Z)-But-2-ene-1,2,3-tricarboxylate <=> (2S,3R)-3-Hydroxybutane-1,2,3-tricarboxylate. (2S,3R)-3-Hydroxybutane-1,2,3-tricarboxylate <=> (Z)-But-2-ene-1,2,3-tricarboxylate + H2O (R04425, EC 4.2.1.99). Catalysed by aconitate hydratase 2 / 2-methylisocitrate dehydratase: A7J50_3192; aconitate hydratase A / 2-methylisocitrate dehydratase: A7J50_1666.
5. (2S,3R)-3-Hydroxybutane-1,2,3-tricarboxylate <=> Succinate. (2S,3R)-3-Hydroxybutane-1,2,3-tricarboxylate <=> Pyruvate + Succinate (R00409, EC 4.1.3.30). Catalysed by isocitrate/methylisocitrate lyase: A7J50_3452; methylisocitrate lyase: A7J50_4332.
6. Succinate <=> Fumarate. Reaction R02164 (A7J50_1952, A7J50_1953, A7J50_1950, A7J50_1951), as in step 8 of reaction sequence 3.
7. Fumarate <=> (S)-Malate. Reaction R01082 (A7J50_4721, A7J50_0878, A7J50_3991), as in step 9 of reaction sequence 3.
8. (S)-Malate <=> Oxaloacetate. Reaction R00361 (A7J50_0908, A7J50_1767), as in step 10 of reaction sequence 3.

[Reaction sequence 17]
1. ADP <=> dADP. dADP + Thioredoxin disulfide + H2O <=> Thioredoxin + ADP (R02017, EC 1.17.4.1). Catalysed by ribonucleoside-diphosphate reductase alpha chain: A7J50_4491; ribonucleoside-diphosphate reductase beta chain: A7J50_2663.
2. dADP <=> dATP. ATP + dADP <=> ADP + dATP (R01137, EC 2.7.4.6). Catalysed by nucleoside-diphosphate kinase: A7J50_4829.
3. New starting compound: GDP <=> dGDP. dGDP + Thioredoxin disulfide + H2O <=> GDP + Thioredoxin (R02019, EC 1.17.4.1). Catalysed by ribonucleoside-diphosphate reductase alpha chain: A7J50_4491; ribonucleoside-diphosphate reductase beta chain: A7J50_2663.
4. dGDP <=> dGTP. ATP + dGDP <=> ADP + dGTP (R01857, EC 2.7.4.6). Catalysed by nucleoside-diphosphate kinase: A7J50_4829.
5. New starting compound: CDP <=> dCDP. dCDP + Thioredoxin disulfide + H2O <=> Thioredoxin + CDP (R02024, EC 1.17.4.1). Catalysed by ribonucleoside-diphosphate reductase alpha chain: A7J50_4491; ribonucleoside-diphosphate reductase beta chain: A7J50_2663.
6. dCDP <=> dCTP. ATP + dCDP <=> ADP + dCTP (R02326, EC 2.7.4.6). Catalysed by nucleoside-diphosphate kinase: A7J50_4829.
7. New starting compound: UDP <=> dUDP. dUDP + Thioredoxin disulfide + H2O <=> Thioredoxin + UDP (R02018, EC 1.17.4.1). Catalysed by ribonucleoside-diphosphate reductase alpha chain: A7J50_4491; ribonucleoside-diphosphate reductase beta chain: A7J50_2663.
8. dUDP <=> dUTP. ATP + dUDP <=> ADP + dUTP (R02331, EC 2.7.4.6). Catalysed by nucleoside-diphosphate kinase: A7J50_4829.

[Reaction sequence 18]
1. Oxaloacetate <=> Phosphoenolpyruvate. ATP + Oxaloacetate <=> ADP + Phosphoenolpyruvate + CO2 (R00341, EC 4.1.1.49). Catalysed by phosphoenolpyruvate carboxykinase (ATP): A7J50_0258.
2. Phosphoenolpyruvate <=> 2-Phospho-D-glycerate. 2-Phospho-D-glycerate <=> Phosphoenolpyruvate + H2O (R00658, EC 4.2.1.11). Catalysed by enolase 1/2/3: A7J50_1427.
3. 2-Phospho-D-glycerate <=> 3-Phospho-D-glycerate (R01518, EC 5.4.2.12). Catalysed by 2,3-bisphosphoglycerate-independent phosphoglycerate mutase: A7J50_0324.
4. 3-Phospho-D-glycerate <=> 3-Phospho-D-glyceroyl phosphate. ATP + 3-Phospho-D-glycerate <=> ADP + 3-Phospho-D-glyceroyl phosphate (R01512, EC 2.7.2.3). Catalysed by phosphoglycerate kinase: A7J50_5431.
5. 3-Phospho-D-glyceroyl phosphate <=> D-Glyceraldehyde 3-phosphate. D-Glyceraldehyde 3-phosphate + Orthophosphate + NAD+ <=> 3-Phospho-D-glyceroyl phosphate + NADH + H+ (R01061, EC 1.2.1.12). Catalysed by glyceraldehyde 3-phosphate dehydrogenase (phosphorylating): A7J50_1691, A7J50_4734.
6. D-Glyceraldehyde 3-phosphate <=> Glycerone phosphate (R01015, EC 5.3.1.1). Catalysed by triosephosphate isomerase (TIM): A7J50_2934, A7J50_5003.
7. Glycerone phosphate + D-Glyceraldehyde 3-phosphate <=> D-Fructose 1,6-bisphosphate. D-Fructose 1,6-bisphosphate <=> Glycerone phosphate + D-Glyceraldehyde 3-phosphate (R01068, EC 4.1.2.13). Catalysed by fructose-bisphosphate aldolase, class I: A7J50_2932; fructose-bisphosphate aldolase, class II: A7J50_5428.
8. D-Fructose 1,6-bisphosphate <=> D-Fructose 6-phosphate. D-Fructose 1,6-bisphosphate + H2O <=> D-Fructose 6-phosphate + Orthophosphate (R00762, EC 3.1.3.11). Catalysed by fructose-1,6-bisphosphatase I: A7J50_0342.

[Reaction sequence 19]
1. L-Glutamyl-tRNA(Glu) <=> (S)-4-Amino-5-oxopentanoate. Reaction R04109 (A7J50_0741), as in step 2 of reaction sequence 8.
2. (S)-4-Amino-5-oxopentanoate <=> 5-Aminolevulinate. Reaction R02272 (A7J50_5116), as in step 3 of reaction sequence 8.
3. 5-Aminolevulinate <=> Porphobilinogen. Reaction R00036 (A7J50_2146, A7J50_5643), as in step 4 of reaction sequence 8.
4. Porphobilinogen <=> Hydroxymethylbilane. Reaction R00084 (A7J50_5664), as in step 5 of reaction sequence 8.
5. Hydroxymethylbilane <=> Uroporphyrinogen III. Reaction R03165 (A7J50_5663), as in step 6 of reaction sequence 8.
6. Uroporphyrinogen III <=> Precorrin 2. 2 S-Adenosyl-L-methionine + Uroporphyrinogen III <=> 2 S-Adenosyl-L-homocysteine + Precorrin 2 (R03194, EC 2.1.1.107). Catalysed by uroporphyrin-III C-methyltransferase / precorrin-2 dehydrogenase / sirohydrochlorin ferrochelatase: A7J50_3431; uroporphyrin-III C-methyltransferase: A7J50_4308; uroporphyrin-III C-methyltransferase: A7J50_5662.
7. Precorrin 2 <=> Sirohydrochlorin. Precorrin 2 + NAD+ <=> Sirohydrochlorin + NADH + H+ (R03947, EC 1.3.1.76). Catalysed by uroporphyrin-III C-methyltransferase / precorrin-2 dehydrogenase / sirohydrochlorin ferrochelatase: A7J50_3431.
8. Sirohydrochlorin <=> Siroheme. Siroheme + 2 H+ <=> Fe2+ + Sirohydrochlorin (R02864, EC 4.99.1.4). Catalysed by uroporphyrin-III C-methyltransferase / precorrin-2 dehydrogenase / sirohydrochlorin ferrochelatase: A7J50_3431.

[Reaction sequence 20]
1. GTP <=> Formamidopyrimidine nucleoside triphosphate. Reaction R00428 (A7J50_2888, A7J50_4024, A7J50_4902, A7J50_5824), as in step 1 of reaction sequence 4.
2. Formamidopyrimidine nucleoside triphosphate <=> 2,5-Diaminopyrimidine nucleoside triphosphate. Reaction R05046 (A7J50_2888, A7J50_4024, A7J50_4902, A7J50_5824), as in step 2 of reaction sequence 4.
3. 2,5-Diaminopyrimidine nucleoside triphosphate <=> 2,5-Diamino-6-(5'-triphosphoryl-3',4'-trihydroxy-2'-oxopentyl)-amino-4-oxopyrimidine. Reaction R05048 (A7J50_2888, A7J50_4024, A7J50_4902, A7J50_5824), as in step 3 of reaction sequence 4.
4. 2,5-Diamino-6-(5'-triphosphoryl-3',4'-trihydroxy-2'-oxopentyl)-amino-4-oxopyrimidine <=> 7,8-Dihydroneopterin 3'-triphosphate. Reaction R04639 (A7J50_2888, A7J50_4024, A7J50_4902, A7J50_5824), as in step 4 of reaction sequence 4.
5. 7,8-Dihydroneopterin 3'-triphosphate <=> 6-Carboxy-5,6,7,8-tetrahydropterin. 7,8-Dihydroneopterin 3'-triphosphate + H2O <=> 6-Carboxy-5,6,7,8-tetrahydropterin + Acetaldehyde + Triphosphate (R09959, EC 4.1.2.50). Catalysed by 6-pyruvoyltetrahydropterin/6-carboxytetrahydropterin synthase: A7J50_2116.
6. 6-Carboxy-5,6,7,8-tetrahydropterin <=> 7-Carboxy-7-carbaguanine. 6-Carboxy-5,6,7,8-tetrahydropterin <=> 7-Carboxy-7-carbaguanine + Ammonia (R10002, EC 4.3.99.3). Catalysed by 7-carboxy-7-deazaguanine synthase: A7J50_4675.
7. 7-Carboxy-7-carbaguanine <=> 7-Cyano-7-carbaguanine. 2 ATP + Ammonia + 7-Carboxy-7-carbaguanine <=> 2 AMP + 2 Diphosphate + 7-Cyano-7-carbaguanine (R09978, EC 6.3.4.20). Catalysed by 7-cyano-7-deazaguanine synthase: A7J50_4674, A7J50_4876.
8. 7-Cyano-7-carbaguanine <=> 7-Aminomethyl-7-carbaguanine. 7-Aminomethyl-7-carbaguanine + 2 NADP+ <=> 7-Cyano-7-carbaguanine + 2 NADPH + 2 H+ (R07605, EC 1.7.1.13). Catalysed by 7-cyano-7-deazaguanine reductase: A7J50_1703.

[Reaction sequence 21]
1. Phosphoenolpyruvate + D-Erythrose 4-phosphate <=> 2-Dehydro-3-deoxy-D-arabino-heptonate 7-phosphate. Phosphoenolpyruvate + D-Erythrose 4-phosphate + H2O <=> 2-Dehydro-3-deoxy-D-arabino-heptonate 7-phosphate + Orthophosphate (R01826, EC 2.5.1.54). Catalysed by 3-deoxy-7-phosphoheptulonate synthase: A7J50_1856, A7J50_1873, A7J50_2203.
2. 2-Dehydro-3-deoxy-D-arabino-heptonate 7-phosphate <=> 3-Dehydroquinate. 2-Dehydro-3-deoxy-D-arabino-heptonate 7-phosphate <=> 3-Dehydroquinate + Orthophosphate (R03083, EC 4.2.3.4). Catalysed by 3-dehydroquinate synthase: A7J50_0401, A7J50_3371.
3. 3-Dehydroquinate <=> 3-Dehydroshikimate. 3-Dehydroquinate <=> 3-Dehydroshikimate + H2O (R03084, EC 4.2.1.10). Catalysed by 3-dehydroquinate dehydratase II: A7J50_0601, A7J50_3936, A7J50_5079.
4. 3-Dehydroshikimate <=> Shikimate. Shikimate + NADP+ <=> 3-Dehydroshikimate + NADPH + H+ (R02413, EC 1.1.1.25). Catalysed by shikimate dehydrogenase: A7J50_0025, A7J50_2131.
5. Shikimate <=> Shikimate 3-phosphate. ATP + Shikimate <=> ADP + Shikimate 3-phosphate (R02412, EC 2.7.1.71). Catalysed by shikimate kinase: A7J50_0400.
6. Shikimate 3-phosphate <=> 5-O-(1-Carboxyvinyl)-3-phosphoshikimate. Phosphoenolpyruvate + Shikimate 3-phosphate <=> Orthophosphate + 5-O-(1-Carboxyvinyl)-3-phosphoshikimate (R03460, EC 2.5.1.19). Catalysed by 3-phosphoshikimate 1-carboxyvinyltransferase: A7J50_2652; cyclohexadieny/prephenate dehydrogenase / 3-phosphoshikimate 1-carboxyvinyltransferase: A7J50_1804.
7. 5-O-(1-Carboxyvinyl)-3-phosphoshikimate <=> Chorismate. 5-O-(1-Carboxyvinyl)-3-phosphoshikimate <=> Chorismate + Orthophosphate (R01714, EC 4.2.3.5). Catalysed by chorismate synthase: A7J50_4014.

[Reaction sequence 22]
1. D-Erythrose 4-phosphate <=> 4-Phospho-D-erythronate. D-Erythrose 4-phosphate + NAD+ + H2O <=> 4-Phospho-D-erythronate + NADH + H+ (R01825, EC 1.2.1.72). Catalysed by D-erythrose 4-phosphate dehydrogenase: A7J50_5432.
2. 4-Phospho-D-erythronate <=> 2-Oxo-3-hydroxy-4-phosphobutanoate. 4-Phospho-D-erythronate + NAD+ <=> 2-Oxo-3-hydroxy-4-phosphobutanoate + NADH + H+ (R04210, EC 1.1.1.290). Catalysed by erythronate-4-phosphate dehydrogenase: A7J50_1670.
3. 2-Oxo-3-hydroxy-4-phosphobutanoate <=> O-Phospho-4-hydroxy-L-threonine. O-Phospho-4-hydroxy-L-threonine + 2-Oxoglutarate <=> 2-Oxo-3-hydroxy-4-phosphobutanoate + L-Glutamate (R05085, EC 2.6.1.52). Catalysed by phosphoserine aminotransferase: A7J50_1801.
4. O-Phospho-4-hydroxy-L-threonine <=> 2-Amino-3-oxo-4-phosphonooxybutyrate. O-Phospho-4-hydroxy-L-threonine + NAD+ <=> 2-Amino-3-oxo-4-phosphonooxybutyrate + NADH + H+ (R05681, EC 1.1.1.262). Catalysed by 4-hydroxythreonine-4-phosphate dehydrogenase: A7J50_5302.
5. 2-Amino-3-oxo-4-phosphonooxybutyrate <=> 3-Amino-2-oxopropyl phosphate. 2-Amino-3-oxo-4-phosphonooxybutyrate <=> 3-Amino-2-oxopropyl phosphate + CO2 (R07406, EC 1.1.1.262). Catalysed by 4-hydroxythreonine-4-phosphate dehydrogenase: A7J50_5302.
6. 3-Amino-2-oxopropyl phosphate <=> Pyridoxine phosphate. 3-Amino-2-oxopropyl phosphate + 1-Deoxy-D-xylulose 5-phosphate <=> Pyridoxine phosphate + Orthophosphate + 2 H2O (R05838, EC 2.6.99.2). Catalysed by pyridoxine 5-phosphate synthase: A7J50_1070.
7. Pyridoxine phosphate <=> Pyridoxal phosphate. Pyridoxine phosphate + Oxygen <=> Hydrogen peroxide + Pyridoxal phosphate (R00278, EC 1.4.3.5). Catalysed by pyridoxamine 5'-phosphate oxidase: A7J50_1465.

[Reaction sequence 23]
1. Betaine <=> N,N-Dimethylglycine. Betaine + NADH + H+ + Oxygen <=> N,N-Dimethylglycine + NAD+ + Formaldehyde + H2O (R13016, EC 1.14.13.251). Catalysed by glycine betaine monooxygenase A: A7J50_5386; glycine betaine monooxygenase B: A7J50_5385.
2. N,N-Dimethylglycine <=> Sarcosine. N,N-Dimethylglycine + 2 Oxidized ferredoxin + H2O <=> Sarcosine + Formaldehyde + 2 Reduced ferredoxin + 2 H+ (R13028, EC 1.5.7.3). Catalysed by N,N-dimethylglycine/sarcosine dehydrogenase: A7J50_5390; N,N-dimethylglycine/sarcosine dehydrogenase ferredoxin subunit: A7J50_5389; N,N-dimethylglycine/sarcosine catabolism electron transfer flavoprotein subunit alpha: A7J50_5388; N,N-dimethylglycine/sarcosine catabolism electron transfer flavoprotein subunit beta: A7J50_5387.
3. Sarcosine <=> Glycine. Sarcosine + H2O + Oxygen <=> Glycine + Formaldehyde + Hydrogen peroxide (R00610, EC 1.5.3.1). Catalysed by sarcosine oxidase: A7J50_3914; sarcosine oxidase, subunit alpha: A7J50_5377; sarcosine oxidase, subunit beta: A7J50_5379; sarcosine oxidase, subunit delta: A7J50_5378; sarcosine oxidase, subunit gamma: A7J50_5376. Alternatively: Sarcosine + Tetrahydrofolate + Oxygen <=> Glycine + 5,10-Methylenetetrahydrofolate + Hydrogen peroxide (R12967, EC 1.5.3.24). Catalysed by sarcosine oxidase, subunit alpha: A7J50_5377; sarcosine oxidase, subunit beta: A7J50_5379; sarcosine oxidase, subunit delta: A7J50_5378; sarcosine oxidase, subunit gamma: A7J50_5376. Alternatively: Sarcosine + 2 Oxidized ferredoxin + H2O <=> Glycine + Formaldehyde + 2 Reduced ferredoxin + 2 H+ (R13029, EC 1.5.7.3). Catalysed by N,N-dimethylglycine/sarcosine dehydrogenase: A7J50_5390; N,N-dimethylglycine/sarcosine dehydrogenase ferredoxin subunit: A7J50_5389; N,N-dimethylglycine/sarcosine catabolism electron transfer flavoprotein subunit alpha: A7J50_5388; N,N-dimethylglycine/sarcosine catabolism electron transfer flavoprotein subunit beta: A7J50_5387.
4. Glycine <=> L-Serine. 5,10-Methylenetetrahydrofolate + Glycine + H2O <=> Tetrahydrofolate + L-Serine (R00945, EC 2.1.2.1). Catalysed by glycine hydroxymethyltransferase: A7J50_5054, A7J50_5380.
5. L-Serine <=> Pyruvate. L-Serine <=> Pyruvate + Ammonia (R00220, EC 4.3.1.17, 4.3.1.19). Catalysed by L-serine dehydratase: A7J50_1041, A7J50_4660, A7J50_5405; threonine dehydratase: A7J50_5551.

[Reaction sequence 24]
1. D-Fructose 6-phosphate <=> D-Glucosamine 6-phosphate. L-Glutamine + D-Fructose 6-phosphate <=> L-Glutamate + D-Glucosamine 6-phosphate (R00768, EC 2.6.1.16). Catalysed by glutamine---fructose-6-phosphate transaminase (isomerizing): A7J50_4795, A7J50_5854.
2. D-Glucosamine 6-phosphate <=> alpha-D-Glucosamine 1-phosphate. alpha-D-Glucosamine 1-phosphate <=> D-Glucosamine 6-phosphate (R02060, EC 5.4.2.10). Catalysed by phosphoglucosamine mutase: A7J50_5004.
3. alpha-D-Glucosamine 1-phosphate <=> N-Acetyl-alpha-D-glucosamine 1-phosphate. Acetyl-CoA + alpha-D-Glucosamine 1-phosphate <=> CoA + N-Acetyl-alpha-D-glucosamine 1-phosphate (R05332, EC 2.3.1.157). Catalysed by bifunctional UDP-N-acetylglucosamine pyrophosphorylase / glucosamine-1-phosphate N-acetyltransferase: A7J50_5856; glucosamine-1-phosphate N-acetyltransferase: A7J50_2687.
4. N-Acetyl-alpha-D-glucosamine 1-phosphate <=> UDP-N-acetyl-alpha-D-glucosamine. UTP + N-Acetyl-alpha-D-glucosamine 1-phosphate <=> Diphosphate + UDP-N-acetyl-alpha-D-glucosamine (R00416, EC 2.7.7.23). Catalysed by bifunctional UDP-N-acetylglucosamine pyrophosphorylase / glucosamine-1-phosphate N-acetyltransferase: A7J50_5856.
5. UDP-N-acetyl-alpha-D-glucosamine <=> UDP-N-acetyl-3-(1-carboxyvinyl)-D-glucosamine. Phosphoenolpyruvate + UDP-N-acetyl-alpha-D-glucosamine <=> UDP-N-acetyl-3-(1-carboxyvinyl)-D-glucosamine + Orthophosphate (R00660, EC 2.5.1.7). Catalysed by UDP-N-acetylglucosamine 1-carboxyvinyltransferase: A7J50_0898.
6. UDP-N-acetyl-3-(1-carboxyvinyl)-D-glucosamine <=> UDP-N-acetylmuramate. UDP-N-acetylmuramate + NAD+ <=> UDP-N-acetyl-3-(1-carboxyvinyl)-D-glucosamine + NADH + H+ (R03191, EC 1.3.1.98). Catalysed by UDP-N-acetylmuramate dehydrogenase: A7J50_3401. Alternatively: UDP-N-acetylmuramate + NADP+ <=> UDP-N-acetyl-3-(1-carboxyvinyl)-D-glucosamine + NADPH + H+ (R03192, EC 1.3.1.98). Catalysed by UDP-N-acetylmuramate dehydrogenase: A7J50_3401.

[Reaction sequence 25]
1. Chorismate <=> Anthranilate. Chorismate + Ammonia <=> Anthranilate + Pyruvate + H2O (R00985, EC 4.1.3.27). Catalysed by anthranilate synthase component I: A7J50_5286; anthranilate synthase component II: A7J50_5284. Alternatively: Chorismate + L-Glutamine <=> Anthranilate + Pyruvate + L-Glutamate (R00986, EC 4.1.3.27). Catalysed by anthranilate synthase component I: A7J50_5286; anthranilate synthase component II: A7J50_5284.
2. Anthranilate <=> N-(5-Phospho-D-ribosyl)anthranilate. N-(5-Phospho-D-ribosyl)anthranilate + Diphosphate <=> Anthranilate + 5-Phospho-alpha-D-ribose 1-diphosphate (R01073, EC 2.4.2.18). Catalysed by anthranilate phosphoribosyltransferase: A7J50_5283.
3. N-(5-Phospho-D-ribosyl)anthranilate <=> 1-(2-Carboxyphenylamino)-1-deoxy-D-ribulose 5-phosphate (R03509, EC 5.3.1.24). Catalysed by phosphoribosylanthranilate isomerase: A7J50_3869.
4. 1-(2-Carboxyphenylamino)-1-deoxy-D-ribulose 5-phosphate <=> Indoleglycerol phosphate. 1-(2-Carboxyphenylamino)-1-deoxy-D-ribulose 5-phosphate <=> Indoleglycerol phosphate + CO2 + H2O (R03508, EC 4.1.1.48). Catalysed by indole-3-glycerol phosphate synthase: A7J50_5282.
5. Indoleglycerol phosphate <=> L-Tryptophan. L-Serine + Indoleglycerol phosphate <=> L-Tryptophan + D-Glyceraldehyde 3-phosphate + H2O (R02722, EC 4.2.1.20). Catalysed by tryptophan synthase alpha chain: A7J50_0036; tryptophan synthase beta chain: A7J50_0037.

[Reaction sequence 26]
1. L-Glutamate <=> N-Acetyl-L-glutamate. Acetyl-CoA + L-Glutamate <=> CoA + N-Acetyl-L-glutamate (R00259, EC 2.3.1.1). Catalysed by glutamate N-acetyltransferase / amino-acid N-acetyltransferase: A7J50_4701; amino-acid N-acetyltransferase: A7J50_5594; N-acetylglutamate synthase: A7J50_2327.
2. N-Acetyl-L-glutamate <=> N-Acetyl-L-glutamate 5-phosphate. ATP + N-Acetyl-L-glutamate <=> ADP + N-Acetyl-L-glutamate 5-phosphate (R02649, EC 2.7.2.8). Catalysed by acetylglutamate kinase: A7J50_5721.
3. N-Acetyl-L-glutamate 5-phosphate <=> N-Acetyl-L-glutamate 5-semialdehyde. N-Acetyl-L-glutamate 5-semialdehyde + Orthophosphate + NADP+ <=> N-Acetyl-L-glutamate 5-phosphate + NADPH + H+ (R03443, EC 1.2.1.38). Catalysed by N-acetyl-gamma-glutamyl-phosphate reductase: A7J50_5272.
4. N-Acetyl-L-glutamate 5-semialdehyde <=> N-Acetylornithine. N-Acetylornithine + 2-Oxoglutarate <=> N-Acetyl-L-glutamate 5-semialdehyde + L-Glutamate (R02283, EC 2.6.1.11). Catalysed by acetylornithine/N-succinyldiaminopimelate aminotransferase: A7J50_1782, A7J50_5335.
5. N-Acetylornithine <=> L-Ornithine. N-Acetylornithine + H2O <=> Acetate + L-Ornithine (R00669, EC 3.5.1.16). Catalysed by acetylornithine deacetylase: A7J50_3927, A7J50_5595. Alternatively: N-Acetylornithine + L-Glutamate <=> L-Ornithine + N-Acetyl-L-glutamate (R02282, EC 2.3.1.35). Catalysed by glutamate N-acetyltransferase / amino-acid N-acetyltransferase: A7J50_4701.

[Reaction sequence 27]
1. Uracil <=> 5,6-Dihydrouracil. 5,6-Dihydrouracil + NAD+ <=> Uracil + NADH + H+ (R00977, EC 1.3.1.1). Catalysed by dihydropyrimidine dehydrogenase (NAD+) subunit PreT: A7J50_3598; dihydropyrimidine dehydrogenase (NAD+) subunit PreA: A7J50_3599.
2. 5,6-Dihydrouracil <=> 3-Ureidopropionate. 5,6-Dihydrouracil + H2O <=> 3-Ureidopropionate (R02269, EC 3.5.2.2). Catalysed by dihydropyrimidinase: A7J50_3597.
3. 3-Ureidopropionate <=> beta-Alanine. 3-Ureidopropionate + H2O <=> beta-Alanine + CO2 + Ammonia (R00905, EC 3.5.1.6). Catalysed by beta-ureidopropionase / N-carbamoyl-L-amino-acid hydrolase: A7J50_3595, A7J50_3647.
4. New starting compound: Thymine <=> (R)-5,6-Dihydrothymine. (R)-5,6-Dihydrothymine + NAD+ <=> Thymine + NADH + H+ (R11026, EC 1.3.1.1). Catalysed by dihydropyrimidine dehydrogenase (NAD+) subunit PreT: A7J50_3598; dihydropyrimidine dehydrogenase (NAD+) subunit PreA: A7J50_3599.
5. (R)-5,6-Dihydrothymine <=> (R)-3-Ureidoisobutyrate. (R)-5,6-Dihydrothymine + H2O <=> (R)-3-Ureidoisobutyrate (R03055, EC 3.5.2.2). Catalysed by dihydropyrimidinase: A7J50_3597.
6. (R)-3-Ureidoisobutyrate <=> (R)-3-Amino-2-methylpropanoate. (R)-3-Ureidoisobutyrate + H2O <=> (R)-3-Amino-2-methylpropanoate + CO2 + Ammonia (R04666, EC 3.5.1.6). Catalysed by beta-ureidopropionase / N-carbamoyl-L-amino-acid hydrolase: A7J50_3595, A7J50_3647.

[Reaction sequence 28]
1. L-Aspartate <=> 4-Phospho-L-aspartate. Reaction R00480 (A7J50_4510), as in step 1 of reaction sequence 9.
2. 4-Phospho-L-aspartate <=> L-Aspartate 4-semialdehyde. Reaction R02291 (A7J50_3873), as in step 2 of reaction sequence 9.
3. L-Aspartate 4-semialdehyde <=> L-Homoserine. L-Homoserine + NAD+ <=> L-Aspartate 4-semialdehyde + NADH + H+ (R01773, EC 1.1.1.3). Catalysed by homoserine dehydrogenase: A7J50_4774. Alternatively: L-Homoserine + NADP+ <=> L-Aspartate 4-semialdehyde + NADPH + H+ (R01775, EC 1.1.1.3). Catalysed by homoserine dehydrogenase: A7J50_4774.
4. L-Homoserine <=> O-Phospho-L-homoserine. ATP + L-Homoserine <=> ADP + O-Phospho-L-homoserine (R01771, EC 2.7.1.39). Catalysed by homoserine kinase type II: A7J50_0080.
5. O-Phospho-L-homoserine <=> L-Threonine. O-Phospho-L-homoserine + H2O <=> L-Threonine + Orthophosphate (R01466, EC 4.2.3.1). Catalysed by threonine synthase: A7J50_4773.

[Reaction sequence 29]
1. Nicotinate <=> 6-Hydroxynicotinate. Nicotinate + H2O + 2 Ferricytochrome <=> 6-Hydroxynicotinate + 2 Ferrocytochrome + 2 H+ (R09473, EC 1.17.2.1). Catalysed by nicotinate dehydrogenase subunit A: A7J50_2719; nicotinate dehydrogenase subunit B: A7J50_2720.
2. 6-Hydroxynicotinate <=> 2,5-Dihydroxypyridine. 6-Hydroxynicotinate + NADH + Oxygen + H+ <=> 2,5-Dihydroxypyridine + NAD+ + CO2 + H2O (R08764, EC 1.14.13.114). Catalysed by 6-hydroxynicotinate 3-monooxygenase: A7J50_2716.
3. 2,5-Dihydroxypyridine <=> N-Formylmaleamic acid. 2,5-Dihydroxypyridine + Oxygen <=> N-Formylmaleamic acid (R09125, EC 1.13.11.9). Catalysed by 2,5-dihydroxypyridine 5,6-dioxygenase: A7J50_2717.
4. N-Formylmaleamic acid <=> Maleamate. N-Formylmaleamic acid + H2O <=> Maleamate + Formate (R09126, EC 3.5.1.106). Catalysed by N-formylmaleamate deformylase: A7J50_2715.
5. Maleamate <=> Maleic acid. Maleic acid + Ammonia <=> Maleamate + H2O (R03540, EC 3.5.1.107). Catalysed by maleamate amidohydrolase: A7J50_2713.
6. Maleic acid <=> Fumarate (R01087, EC 5.2.1.1). Catalysed by maleate isomerase: A7J50_2714.

[Reaction sequence 30]
1. UDP <=> dUDP. Reaction R02018 (A7J50_4491, A7J50_2663), as in step 7 of reaction sequence 17.
2. dUDP <=> dUTP. Reaction R02331 (A7J50_4829), as in step 8 of reaction sequence 17.
3. dUTP <=> dUMP. dUTP + H2O <=> dUMP + Diphosphate (R02100, EC 3.6.1.23). Catalysed by dUTP diphosphatase: A7J50_5718.
4. dUMP <=> dTMP. dUMP + 5,10-Methylenetetrahydrofolate <=> Dihydrofolate + dTMP (R02101, EC 2.1.1.45). Catalysed by thymidylate synthase: A7J50_5542.
5. dTMP <=> dTDP. ATP + dTMP <=> ADP + dTDP (R02094, EC 2.7.4.9). Catalysed by dTMP kinase: A7J50_4465.
6. dTDP <=> dTTP. ATP + dTDP <=> ADP + dTTP (R02093, EC 2.7.4.6). Catalysed by nucleoside-diphosphate kinase: A7J50_4829.

[Reaction sequence 31 (genes listed for only part of it)]
1. AMP <=> IMP. Reaction R00181. No gene is listed for this step.
2. IMP <=> Inosine. IMP + H2O <=> Inosine + Orthophosphate (R01126, EC 3.1.3.5, 3.1.3.-). Catalysed by 5'-nucleotidase: A7J50_1859; 5'/3'-nucleotidase: A7J50_1435; GMP/IMP 5'-nucleotidase: A7J50_0277.
3. From the substrate of step 1: AMP <=> Adenosine. AMP + H2O <=> Adenosine + Orthophosphate (R00183, EC 3.1.3.5). Catalysed by 5'-nucleotidase: A7J50_1859; 5'/3'-nucleotidase: A7J50_1435.
4. Adenosine <=> Inosine. Adenosine + H2O <=> Inosine + Ammonia (R01560, EC 3.5.4.4). Catalysed by purine-nucleoside/S-methyl-5'-thioadenosine phosphorylase / adenosine deaminase: A7J50_0692, A7J50_0786.
5. Inosine <=> Hypoxanthine. Inosine + Orthophosphate <=> Hypoxanthine + alpha-D-Ribose 1-phosphate (R01863, EC 2.4.2.1). Catalysed by purine-nucleoside/S-methyl-5'-thioadenosine phosphorylase / adenosine deaminase: A7J50_0692, A7J50_0786; purine/pyrimidine-nucleoside phosphorylase: A7J50_4077.
6. Hypoxanthine <=> Xanthine. Hypoxanthine + NAD+ + H2O <=> Xanthine + NADH + H+ (R01768, EC 1.17.1.4). Catalysed by xanthine dehydrogenase YagR molybdenum-binding subunit: A7J50_5071; xanthine dehydrogenase YagS FAD-binding subunit: A7J50_5072; xanthine dehydrogenase small subunit: A7J50_4287; xanthine dehydrogenase large subunit: A7J50_4288; xanthine dehydrogenase YagT iron-sulfur-binding subunit: A7J50_5073.
7. Xanthine <=> Urate. Xanthine + NAD+ + H2O <=> Urate + NADH + H+ (R02103, EC 1.17.1.4). Catalysed by xanthine dehydrogenase YagR molybdenum-binding subunit: A7J50_5071; xanthine dehydrogenase YagS FAD-binding subunit: A7J50_5072; xanthine dehydrogenase small subunit: A7J50_4287; xanthine dehydrogenase large subunit: A7J50_4288; xanthine dehydrogenase YagT iron-sulfur-binding subunit: A7J50_5073.

[Reaction sequence 32]
1. IMP <=> Xanthosine 5'-phosphate. IMP + NAD+ + H2O <=> Xanthosine 5'-phosphate + NADH + H+ (R01130, EC 1.1.1.205). Catalysed by IMP dehydrogenase: A7J50_4812.
2. Xanthosine 5'-phosphate <=> GMP. ATP + Xanthosine 5'-phosphate + Ammonia <=> AMP + Diphosphate + GMP (R01230, EC 6.3.5.2). Catalysed by GMP synthase (glutamine-hydrolysing): A7J50_4811. Alternatively: ATP + Xanthosine 5'-phosphate + L-Glutamine + H2O <=> AMP + Diphosphate + GMP + L-Glutamate (R01231, EC 6.3.5.2). Catalysed by GMP synthase (glutamine-hydrolysing): A7J50_4811.
3. GMP <=> GDP. ATP + GMP <=> ADP + GDP (R00332, EC 2.7.4.8). Catalysed by guanylate kinase: A7J50_5727.
4. GDP <=> GTP. ATP + GDP <=> ADP + GTP (R00330, EC 2.7.4.6). Catalysed by nucleoside-diphosphate kinase: A7J50_4829.

[Reaction sequence 33]
1. UMP <=> UDP. ATP + UMP <=> ADP + UDP (R00158, EC 2.7.4.22). Catalysed by uridylate kinase: A7J50_1409.
2. UDP <=> UTP. ATP + UDP <=> ADP + UTP (R00156, EC 2.7.4.6). Catalysed by nucleoside-diphosphate kinase: A7J50_4829.
3. UTP <=> CTP. ATP + UTP + Ammonia <=> ADP + Orthophosphate + CTP (R00571, EC 6.3.4.2). Catalysed by CTP synthase: A7J50_1425. Alternatively: ATP + UTP + L-Glutamine + H2O <=> ADP + Orthophosphate + CTP + L-Glutamate (R00573, EC 6.3.4.2). Catalysed by CTP synthase: A7J50_1425.
4. CTP <=> CDP. ATP + CDP <=> ADP + CTP (R00570, EC 2.7.4.6). Catalysed by nucleoside-diphosphate kinase: A7J50_4829.

[Reaction sequence 34]
1. L-Tyrosine <=> 3-(4-Hydroxyphenyl)pyruvate. L-Tyrosine + 2-Oxoglutarate <=> 3-(4-Hydroxyphenyl)pyruvate + L-Glutamate (R00734, EC 2.6.1.1, 2.6.1.57, 2.6.1.9). Catalysed by aspartate aminotransferase: A7J50_2704; aspartate aminotransferase: A7J50_4141; histidinol-phosphate aminotransferase: A7J50_0901, A7J50_1803, A7J50_4875; aromatic-amino-acid transaminase: A7J50_3887.
2. 3-(4-Hydroxyphenyl)pyruvate <=> Homogentisate. 3-(4-Hydroxyphenyl)pyruvate + Oxygen <=> Homogentisate + CO2 (R02521, EC 1.13.11.27). Catalysed by 4-hydroxyphenylpyruvate dioxygenase: A7J50_3007.
3. Homogentisate <=> 4-Maleylacetoacetate. Homogentisate + Oxygen <=> 4-Maleylacetoacetate (R02519, EC 1.13.11.5). Catalysed by homogentisate 1,2-dioxygenase: A7J50_1029.
4. 4-Maleylacetoacetate <=> 4-Fumarylacetoacetate (R03181, EC 5.2.1.2). Catalysed by maleylacetoacetate isomerase: A7J50_1031.
5. 4-Fumarylacetoacetate <=> Acetoacetate + Fumarate. Acetoacetate + Fumarate <=> 4-Fumarylacetoacetate + H2O (R01364, EC 3.7.1.2). Catalysed by fumarylacetoacetase: A7J50_1030.

[Reaction sequence 35]
1. L-Histidine <=> Urocanate. L-Histidine <=> Urocanate + Ammonia (R01168, EC 4.3.1.3). Catalysed by histidine ammonia-lyase: A7J50_0353, A7J50_0354, A7J50_0419.
2. Urocanate <=> 4-Imidazolone-5-propanoate. 4-Imidazolone-5-propanoate <=> Urocanate + H2O (R02914, EC 4.2.1.49). Catalysed by urocanate hydratase: A7J50_0348.
3. 4-Imidazolone-5-propanoate <=> N-Formimino-L-glutamate. 4-Imidazolone-5-propanoate + H2O <=> N-Formimino-L-glutamate (R02288, EC 3.5.2.7). Catalysed by imidazolonepropionase: A7J50_0356.
4. N-Formimino-L-glutamate <=> N-Formyl-L-glutamate. N-Formimino-L-glutamate + H2O <=> N-Formyl-L-glutamate + Ammonia (R02286, EC 3.5.3.13). Catalysed by formimidoylglutamate deiminase: A7J50_0345.
5. N-Formyl-L-glutamate <=> L-Glutamate. N-Formyl-L-glutamate + H2O <=> Formate + L-Glutamate (R00525, EC 3.5.1.68). Catalysed by N-formylglutamate deformylase: A7J50_0357.

[Reaction sequence 36]
1. L-Aspartate <=> Iminoaspartate. L-Aspartate + Oxygen <=> Iminoaspartate + Hydrogen peroxide (R00481, EC 1.4.3.16). Catalysed by L-aspartate oxidase: A7J50_1591.
2. Iminoaspartate <=> Quinolinate. Quinolinate + 2 H2O + Orthophosphate <=> Iminoaspartate + Glycerone phosphate (R04292, EC 2.5.1.72). Catalysed by quinolinate synthase: A7J50_4664.
3. Quinolinate <=> Nicotinate D-ribonucleotide. Nicotinate D-ribonucleotide + Diphosphate + CO2 <=> Quinolinate + 5-Phospho-alpha-D-ribose 1-diphosphate (R03348, EC 2.4.2.19). Catalysed by nicotinate-nucleotide pyrophosphorylase (carboxylating): A7J50_0800.

This pathway is Metabolic pathways - Pseudomonas antarctica.
KEGG pathway panr01100
